Arginine and proline metabolism in an organism or community that the file does not name
Subsystem of Strepto (27410/group-assignment-2021-Group-69420-lycopene-production-in-S.cerevisiae), a genome-scale metabolic model of an organism or community that the file does not name. It holds 40 reactions and 44 genes.
The model file names no subsystems; reactions are grouped by the subsystem or pathway that their identifiers have in BiGG, VMH, KEGG or MetaCyc, so a group may be only a fragment of its pathway.

1. Acetylornithine deacetylase (ACODA), EC 3.5.1.16
   N2-Acetyl-L-ornithine + H2O => Acetate + Ornithine  (cytosol)
   Genes: WP_011027210.1

2. Ornithine carbamoyltransferase (OCBT), EC 2.1.3.3
   Carbamoyl phosphate + Ornithine <=> L-Citrulline + H+ + Phosphate  (cytosol)
   Genes: WP_011030578.1

3. Argininosuccinate synthase (ARGSS), EC 6.3.4.5
   L-Aspartate + ATP + L-Citrulline => AMP + N(omega)-(L-Arginino)succinate + H+ + Diphosphate  (cytosol)
   Genes: WP_003972108.1

4. Argininosuccinate lyase (ARGSL), EC 4.3.2.1
   N(omega)-(L-Arginino)succinate <=> L-Arginine + Fumarate  (cytosol)
   Genes: WP_003972108.1 or WP_011027854.1

5. Arginine decarboxylase (ARGDC), EC 4.1.1.19
   L-Arginine + H+ => Agmatine + CO2  (cytosol)
   Genes: WP_003971830.1

6. Agmatinase (AGMT), EC 3.5.3.11
   Agmatine + H2O => Putrescine + Urea  (cytosol)
   Genes: WP_003976030.1

7. Putrescine Transaminase (PTRCTA), EC 2.6.1.82
   2-Oxoglutarate + Putrescine => 4-Aminobutanal + L-Glutamate  (cytosol)
   Genes: WP_003972111.1 or WP_011027693.1

8. Aminobutyraldehyde dehydrogenase (ABUTD), EC 1.2.1.3
   4-Aminobutanal + H2O + NAD+ => 4-Aminobutanoate + 2 H+ + NADH  (cytosol)
   Genes: WP_011028965.1 or WP_011029944.1 or WP_011030368.1

9. 4-aminobutyrate transaminase (ABTA), EC 2.6.1.19
   4-Aminobutanoate + 2-Oxoglutarate => L-Glutamate + Succinic semialdehyde  (cytosol)
   Genes: WP_003972111.1 or WP_003973349.1 or WP_011031169.1 or WP_011031732.1

10. N-acetylglutamate synthase (ACGS), EC 2.3.1.1
   Acetyl-CoA + L-Glutamate => N-Acetyl-L-glutamate + CoA + H+  (cytosol)
   Genes: WP_003975457.1 or WP_011027859.1

11. Acetylglutamate kinase (ACGK), EC 2.7.2.8
   N-Acetyl-L-glutamate + ATP => N-Acetyl-L-glutamyl 5-phosphate + ADP  (cytosol)
   Genes: WP_003977246.1

12. N-acetyl-g-glutamyl-phosphate reductase (AGPR), EC 1.2.1.38
   N-Acetyl-L-glutamate 5-semialdehyde + NADP+ + Phosphate <=> N-Acetyl-L-glutamyl 5-phosphate + H+ + NADPH  (cytosol)
   Genes: WP_003977244.1

13. Acetylornithine transaminase (ACOTA), EC 2.6.1.11
   N2-Acetyl-L-ornithine + 2-Oxoglutarate <=> N-Acetyl-L-glutamate 5-semialdehyde + L-Glutamate  (cytosol)
   Genes: WP_003977247.1 or WP_011031169.1

14. N-acetylornithine deacetylase (NACODA)
   N-Acetyl-L-glutamate 5-semialdehyde + H2O => Acetate + L-Glutamate 5-semialdehyde  (cytosol)
   Genes: WP_011027210.1

15. L-glutamate 5-semialdehyde dehydratase (spontaneous) (G5SADs)
   L-Glutamate 5-semialdehyde => 1-Pyrroline-5-carboxylate + H+ + H2O  (cytosol)
   Genes: none (spontaneous)

16. 1-pyrroline-5-carboxylate dehydrogenase (P5CD), EC 1.5.1.12
   1-Pyrroline-5-carboxylate + 2 H2O + NAD+ => L-Glutamate + H+ + NADH  (cytosol)
   Genes: WP_003973476.1 or WP_011031024.1

17. Glutamate 5-kinase (GLU5K), EC 2.7.2.11
   ATP + L-Glutamate => ADP + L-Glutamate 5-phosphate  (cytosol)
   Genes: WP_011028438.1

18. Glutamate-5-semialdehyde dehydrogenase (G5SD), EC 1.2.1.41
   L-Glutamate 5-phosphate + H+ + NADPH => L-Glutamate 5-semialdehyde + NADP+ + Phosphate  (cytosol)
   Genes: WP_003976218.1

19. Glutamate 5 semialdehyde dehydrogenase (G5SD2), EC 1.2.1.41
   L-Glutamate 5-phosphate + H+ + NADH => L-Glutamate 5-semialdehyde + NAD+ + Phosphate  (cytosol)
   Genes: WP_003976218.1

20. 2-keto-4-methylthiobutyrate transamination (UNK3), EC 2.6.1.5, 2.6.1.57
   L-Glutamate + 2-keto-4-methylthiobutyrate => 2-Oxoglutarate + L-Methionine  (cytosol)
   Genes: WP_011031749.1

21. Ornithine transaminase (ORNTA), EC 2.6.1.13
   2-Oxoglutarate + Ornithine => L-Glutamate + L-Glutamate 5-semialdehyde  (cytosol)
   Genes: WP_003977608.1 or WP_011027693.1 or WP_011031169.1

22. Pyrroline-5-carboxylate reductase (P5CR), EC 1.5.1.2
   1-Pyrroline-5-carboxylate + 2 H+ + NADPH => NADP+ + L-Proline  (cytosol)
   Genes: WP_003975496.1

23. Proline dehydrogenase (PROD2), EC 1.5.99.8
   FAD + L-Proline => 1-Pyrroline-5-carboxylate + FADH2 + H+  (cytosol)
   Genes: WP_003973477.1 or WP_011031024.1

24. Pyrroline-5-carboxylate reductase(nadh) (P5CRx), EC 1.5.99.8
   1-Pyrroline-5-carboxylate + 2 H+ + NADH => NAD+ + L-Proline  (cytosol)
   Genes: WP_003975496.1

25. Succinate-semialdehyde dehydrogenase (NAD) (SSALx), EC 1.2.1.24
   H2O + NAD+ + Succinic semialdehyde => 2 H+ + NADH + Succinate  (cytosol)
   Genes: WP_003972722.1 or WP_011030921.1 or WP_011031393.1 or (WP_011027651.1 and WP_011029859.1)

26. Succinate-semialdehyde dehydrogenase (NADP) (SSALy), EC 1.2.1.79
   H2O + NADP+ + Succinic semialdehyde => 2 H+ + NADPH + Succinate  (cytosol)
   Genes: WP_011027651.1 or WP_011027930.1 or WP_011029859.1 or WP_011030921.1 or WP_011031393.1 or (WP_011027651.1 and WP_011029859.1)

27. Spermidine synthase (SPMS), EC 2.5.1.16
   S-Adenosylmethioninamine + Putrescine => 5-Methylthioadenosine + H+ + Spermidine  (cytosol)
   Genes: WP_003976349.1 or WP_011030151.1

28. Methylthioadenosine nucleosidase (MTAN), EC 3.2.2.9
   5-Methylthioadenosine + H2O => 5-Methylthio-D-ribose + Adenine  (cytosol)
   Genes: WP_011030242.1

29. 5  methylthioadenosine phosphorylase (MTAP), EC 2.4.2.28
   5-Methylthioadenosine + Phosphate => Adenine + 5-Methylthio-5-deoxy-D-ribose 1-phosphate  (cytosol)
   Genes: WP_003975629.1

30. 5-methylthioribose-1-phosphate isomerase (MTRI), EC 5.3.1.23
   5-Methylthio-5-deoxy-D-ribose 1-phosphate <=> 5-Methylthio-5-deoxy-D-ribulose 1-phosphate  (cytosol)
   Genes: WP_011028716.1

31. 5-Methylthio-5-deoxy-D-ribulose 1-phosphate dehydratase (MDRPD), EC 4.2.1.109
   5-Methylthio-5-deoxy-D-ribulose 1-phosphate => H2O + 2,3-diketo-5-methylthio-1-phosphopentane  (cytosol)

32. 2 3 diketo 5 methylthio 1 phosphopentane degradation reaction (DKMPPD2)
   3 H2O + 2,3-diketo-5-methylthio-1-phosphopentane => Formate + 6 H+ + Phosphate + 2-keto-4-methylthiobutyrate  (cytosol)

33. L Arginine pyruvate transaminase (ARUH), EC 2.6.1.84
   L-Arginine + Pyruvate <=> L-Alanine + 2-Oxoarginine  (cytosol)
   Genes: WP_011030550.1

34. Oxoarginine decarboxylase (OARGDC), EC 4.1.1.75
   H+ + 2-Oxoarginine => CO2 + 4-Guanidinobutanal  (cytosol)
   Genes: WP_011028574.1

35. 4 Guanidinobutanoate (GDBTALDH), EC 1.2.1.54
   H2O + NAD+ + 4-Guanidinobutanal => 2 H+ + NADH + 4 Guanidinobutanoate  (cytosol)

36. 4-Guanidinobutanoate amidinohydrolase (GUDBUTNAH), EC 3.5.3.7
   H2O + 4 Guanidinobutanoate => 4-Aminobutanoate + Urea  (cytosol)
   Genes: WP_003976030.1

37. Ornithine Decarboxylase (ORNDC), EC 4.1.1.17
   H+ + Ornithine => CO2 + Putrescine  (cytosol)
   Genes: WP_011030609.1

38. Adenosylmethionine decarboxylase (ADMDC), EC 4.1.1.50
   S-Adenosyl-L-methionine + H+ => S-Adenosylmethioninamine + CO2  (cytosol)

39. Aminopeptidase (pro-gly) (AMPTASEPG)
   H2O + L-Prolinylglycine => Glycine + L-Proline  (cytosol)
   Genes: WP_011028182.1

40. Carbamoyl-phosphate synthase (glutamine-hydrolysing) (CBPS), EC 6.3.5.5
   2 ATP + L-Glutamine + H2O + Bicarbonate => 2 ADP + Carbamoyl phosphate + L-Glutamate + 2 H+ + Phosphate  (cytosol)
   Genes: WP_003977343.1 or WP_011027810.1

Genes: WP_003972111.1, WP_003973349.1, WP_011031169.1, WP_011031732.1, WP_011028965.1, WP_011029944.1, WP_011030368.1, WP_003977246.1, WP_003975457.1, WP_011027859.1, WP_011027210.1, WP_003977247.1, WP_003976030.1, WP_003977244.1, WP_011028182.1, WP_003971830.1, WP_003972108.1, WP_011027854.1, WP_011030550.1, WP_003977343.1, WP_011027810.1, WP_003976218.1, WP_011028438.1, WP_011030242.1, WP_003975629.1, WP_011028716.1, WP_011028574.1, WP_011030578.1, WP_011030609.1, WP_003977608.1, WP_011027693.1, WP_003973476.1, WP_011031024.1, WP_003975496.1, WP_003973477.1, WP_003976349.1, WP_011030151.1, WP_003972722.1, WP_011030921.1, WP_011031393.1, WP_011027651.1, WP_011029859.1, WP_011027930.1, WP_011031749.1